Cardiolipin Biosynthesis CL(10:0/i-20:0/22:0/23:0) (SMP0182300)

Organism: Homo sapiens
Category: Metabolite Pathway / Metabolic

Summary:
Cardiolipin (CL) is an important component of the inner mitochondrial membrane where it constitutes about 20% of the total lipid composition. It is essential for the optimal function of numerous enzymes that are involved in mitochondrial energy metabolism (Wikipedia). Cardiolipin biosynthesis occurs mainly in the mitochondria, but there also exists an alternative synthesis route for CDP-diacylglycerol that takes place in the endoplasmic reticulum. This second route may supplement this pathway. All membrane-localized enzymes are coloured dark green in the image. First, dihydroxyacetone phosphate (or glycerone phosphate) from glycolysis is used by the cytosolic enzyme glycerol-3-phosphate dehydrogenase [NAD(+)] to synthesize sn-glycerol 3-phosphate. Second, the mitochondrial outer membrane enzyme glycerol-3-phosphate acyltransferase esterifies an acyl-group to the sn-1 position of sn-glycerol 3-phosphate to form 1-acyl-sn-glycerol 3-phosphate (lysophosphatidic acid or LPA). Third, the enzyme 1-acyl-sn-glycerol-3-phosphate acyltransferase converts LPA into phosphatidic acid (PA or 1,2-diacyl-sn-glycerol 3-phosphate) by esterifying an acyl-group to the sn-2 position of the glycerol backbone. PA is then transferred to the inner mitochondrial membrane to continue cardiolipin synthesis. Fourth, magnesium-dependent phosphatidate cytidylyltransferase catalyzes the conversion of PA into CDP-diacylglycerol. Fifth, CDP-diacylglycerol--glycerol-3-phosphate 3-phosphatidyltransferase synthesizes phosphatidylglycerophosphate (PGP). Sixth, phosphatidylglycerophosphatase and protein-tyrosine phosphatase dephosphorylates PGP to form phosphatidylglycerol (PG). Last, cardiolipin synthase catalyzes the synthesis of cardiolipin by transferring a phosphatidyl group from a second CDP-diacylglycerol to PG. It requires a divalent metal cation cofactor.

References:
PMID 16678169, PMID 21173190, PMID 22409430, PMID 16460752, PMID 24549054, PMID 7772607, PMID 14702039, PMID 17974005